Microbial metabolism in diverse environments - Methanosphaera sp. ISO3-F5
KEGG pathway meis01120
Organism: Methanosphaera sp. ISO3-F5 (Prokaryotes > Archaea > Methanobacteriota > Methanosphaera)
The steps and any description are KEGG's general ones. This genome's genes are matched to them by orthology.
Class: Pathway map

[2-Oxocarboxylic acid chain extension, 2-oxoglutarate => 2-oxoadipate => 2-oxopimelate => 2-oxosuberate (module M00608, complete in this genome)]
1. 2-Oxoglutarate + Acetyl-CoA <=> (R)-2-Hydroxybutane-1,2,4-tricarboxylate. Acetyl-CoA + H2O + 2-Oxoglutarate <=> (R)-2-Hydroxybutane-1,2,4-tricarboxylate + CoA (R00271, EC 2.3.3.14). Catalysed by methanogen homocitrate synthase: PXD04_02110.
2. (R)-2-Hydroxybutane-1,2,4-tricarboxylate <=> (Z)-But-1-ene-1,2,4-tricarboxylate. (R)-2-Hydroxybutane-1,2,4-tricarboxylate <=> (Z)-But-1-ene-1,2,4-tricarboxylate + H2O (R03444, EC 4.2.1.114). Catalysed by methanogen homoaconitase large subunit: hacA (PXD04_02105); methanogen homoaconitase small subunit: hacB (PXD04_05680).
3. (Z)-But-1-ene-1,2,4-tricarboxylate <=> Homoisocitrate. Homoisocitrate <=> (Z)-But-1-ene-1,2,4-tricarboxylate + H2O (R04371, EC 4.2.1.114). Catalysed by methanogen homoaconitase large subunit: hacA; methanogen homoaconitase small subunit: hacB.
Alternative to steps 2-3: (R)-2-Hydroxybutane-1,2,4-tricarboxylate <=> Homoisocitrate (R09720, EC 4.2.1.114). Catalysed by methanogen homoaconitase large subunit: hacA; methanogen homoaconitase small subunit: hacB.
4. Homoisocitrate <=> 2-Oxoadipate. Homoisocitrate + NAD+ <=> 2-Oxoadipate + CO2 + NADH + H+ (R01934, EC 1.1.1.87). Catalysed by methanogen homoisocitrate dehydrogenase: PXD04_06080.
5. 2-Oxoadipate + Acetyl-CoA <=> (R)-(Homo)2-citrate. 2-Oxoadipate + Acetyl-CoA + H2O <=> (R)-(Homo)2-citrate + CoA (R08331, EC 2.3.3.-). Catalysed by methanogen homocitrate synthase: PXD04_02110.
6. (R)-(Homo)2-citrate <=> cis-(Homo)2-aconitate. (R)-(Homo)2-citrate <=> cis-(Homo)2-aconitate + H2O (R10392, EC 4.2.1.114). Catalysed by methanogen homoaconitase large subunit: hacA; methanogen homoaconitase small subunit: hacB.
7. cis-(Homo)2-aconitate <=> (-)-threo-Iso(homo)2-citrate. cis-(Homo)2-aconitate + H2O <=> (-)-threo-Iso(homo)2-citrate (R10393, EC 4.2.1.114). Catalysed by methanogen homoaconitase large subunit: hacA; methanogen homoaconitase small subunit: hacB.
Alternative to steps 6-7: (R)-(Homo)2-citrate <=> (-)-threo-Iso(homo)2-citrate (R10391, EC 4.2.1.114). Catalysed by methanogen homoaconitase large subunit: hacA; methanogen homoaconitase small subunit: hacB.
8. (-)-threo-Iso(homo)2-citrate <=> 2-Oxopimelate. (-)-threo-Iso(homo)2-citrate + NAD+ <=> 2-Oxopimelate + CO2 + NADH + H+ (R08214, EC 1.1.1.-). Catalysed by methanogen homoisocitrate dehydrogenase: PXD04_06080.
9. 2-Oxopimelate + Acetyl-CoA <=> (R)-(Homo)3-citrate. 2-Oxopimelate + Acetyl-CoA + H2O <=> (R)-(Homo)3-citrate + CoA (R08332, EC 2.3.3.-). Catalysed by methanogen homocitrate synthase: PXD04_02110.
10. (R)-(Homo)3-citrate <=> cis-(Homo)3-aconitate. (R)-(Homo)3-citrate <=> cis-(Homo)3-aconitate + H2O (R10395, EC 4.2.1.114). Catalysed by methanogen homoaconitase large subunit: hacA; methanogen homoaconitase small subunit: hacB.
11. cis-(Homo)3-aconitate <=> (-)-threo-Iso(homo)3-citrate. cis-(Homo)3-aconitate + H2O <=> (-)-threo-Iso(homo)3-citrate (R10396, EC 4.2.1.114). Catalysed by methanogen homoaconitase large subunit: hacA; methanogen homoaconitase small subunit: hacB.
Alternative to steps 10-11: (R)-(Homo)3-citrate <=> (-)-threo-Iso(homo)3-citrate (R10394, EC 4.2.1.114). Catalysed by methanogen homoaconitase large subunit: hacA; methanogen homoaconitase small subunit: hacB.
12. (-)-threo-Iso(homo)3-citrate <=> 2-Oxosuberate. (-)-threo-Iso(homo)3-citrate + NAD+ <=> 2-Oxosuberate + CO2 + NADH + H+ (R08215, EC 1.1.1.-). Catalysed by methanogen homoisocitrate dehydrogenase: PXD04_06080.

[Methanogenesis, CO2 => methane (module M00567, complete in this genome)]
1. CO2 <=> Formylmethanofuran. Formylmethanofuran + 2 Oxidized ferredoxin + H2O <=> Methanofuran + 2 Reduced ferredoxin + CO2 + 2 H+ (R03015, EC 1.2.7.12). Catalysed by formylmethanofuran dehydrogenase subunit A: PXD04_05000; formylmethanofuran dehydrogenase subunit B: PXD04_04995; formylmethanofuran dehydrogenase subunit C: PXD04_05005; formylmethanofuran dehydrogenase subunit D: PXD04_04990; 4Fe-4S ferredoxin: PXD04_04985.
2. Formylmethanofuran <=> 5-Formyl-5,6,7,8-tetrahydromethanopterin. Formylmethanofuran + 5,6,7,8-Tetrahydromethanopterin <=> Methanofuran + 5-Formyl-5,6,7,8-tetrahydromethanopterin (R03390, EC 2.3.1.101). Catalysed by formylmethanofuran--tetrahydromethanopterin N-formyltransferase: fhcD (PXD04_03210), PXD04_04160.
3. 5-Formyl-5,6,7,8-tetrahydromethanopterin <=> 5,10-Methenyltetrahydromethanopterin. 5,10-Methenyltetrahydromethanopterin + H2O <=> 5-Formyl-5,6,7,8-tetrahydromethanopterin + H+ (R03464, EC 3.5.4.27). Catalysed by methenyltetrahydromethanopterin cyclohydrolase: mch (PXD04_01400).
4. 5,10-Methenyltetrahydromethanopterin <=> 5,10-Methylenetetrahydromethanopterin. 5,10-Methylenetetrahydromethanopterin + Coenzyme F420 + H+ <=> 5,10-Methenyltetrahydromethanopterin + Reduced coenzyme F420 (R04456, EC 1.5.98.1). Catalysed by methylenetetrahydromethanopterin dehydrogenase: PXD04_04700.
5. 5,10-Methylenetetrahydromethanopterin <=> 5-Methyl-5,6,7,8-tetrahydromethanopterin. 5,10-Methylenetetrahydromethanopterin + Reduced coenzyme F420 <=> 5-Methyl-5,6,7,8-tetrahydromethanopterin + Coenzyme F420 (R04464, EC 1.5.98.2). Catalysed by 5,10-methylenetetrahydromethanopterin reductase: PXD04_02020.
6. 5-Methyl-5,6,7,8-tetrahydromethanopterin + Coenzyme M => 2-(Methylthio)ethanesulfonate. 5-Methyl-5,6,7,8-tetrahydromethanopterin + Coenzyme M + 2 Sodium cation(side 1) <=> 5,6,7,8-Tetrahydromethanopterin + 2-(Methylthio)ethanesulfonate + 2 Sodium cation(side 2) (R04347, EC 7.2.1.4). Catalysed by tetrahydromethanopterin S-methyltransferase subunit A: mtrA (PXD04_05320); tetrahydromethanopterin S-methyltransferase subunit B: mtrB (PXD04_05315); tetrahydromethanopterin S-methyltransferase subunit C: mtrC (PXD04_05310); tetrahydromethanopterin S-methyltransferase subunit D: mtrD (PXD04_05305); tetrahydromethanopterin S-methyltransferase subunit E: mtrE (PXD04_05300); tetrahydromethanopterin S-methyltransferase subunit F: PXD04_05325; tetrahydromethanopterin S-methyltransferase subunit G: mtrG (PXD04_05330); tetrahydromethanopterin S-methyltransferase subunit H: mtrH (PXD04_05335).
7. 2-(Methylthio)ethanesulfonate + Coenzyme B <=> Methane + Coenzyme M 7-mercaptoheptanoylthreonine-phosphate heterodisulfide. Coenzyme B + 2-(Methylthio)ethanesulfonate <=> Coenzyme M 7-mercaptoheptanoylthreonine-phosphate heterodisulfide + Methane (R04541, EC 2.8.4.1). Catalysed by methyl-coenzyme M reductase alpha subunit: mcrA (PXD04_05405); methyl-coenzyme M reductase beta subunit: mcrB (PXD04_05390); methyl-coenzyme M reductase gamma subunit: mcrG (PXD04_05400).
8. Coenzyme M 7-mercaptoheptanoylthreonine-phosphate heterodisulfide <=> Coenzyme B + Coenzyme M. Coenzyme B + Coenzyme M + 2 Oxidized ferredoxin <=> Coenzyme M 7-mercaptoheptanoylthreonine-phosphate heterodisulfide + 2 Reduced ferredoxin + 2 H+ (R11931, EC 1.8.7.3). Catalysed by heterodisulfide reductase subunit A2: PXD04_03135; heterodisulfide reductase subunit B2: hdrB (PXD04_02625); heterodisulfide reductase subunit A1: PXD04_04445; heterodisulfide reductase subunit B1: hdrB (PXD04_04440); heterodisulfide reductase subunit C1: PXD04_04435. Alternatively: Coenzyme M 7-mercaptoheptanoylthreonine-phosphate heterodisulfide + Dihydromethanophenazine <=> Coenzyme B + Coenzyme M + Methanophenazine (R04540, EC 1.8.98.1). Catalysed by heterodisulfide reductase subunit D: PXD04_10700. Alternatively: Coenzyme B + Coenzyme M + 2 Coenzyme F420 + 2 Reduced ferredoxin + 2 H+ <=> Coenzyme M 7-mercaptoheptanoylthreonine-phosphate heterodisulfide + 2 Reduced coenzyme F420 + 2 Oxidized ferredoxin (R11928, EC 1.8.98.4). Catalysed by heterodisulfide reductase subunit A2: PXD04_03135; heterodisulfide reductase subunit B2: hdrB. Alternatively: Coenzyme B + Coenzyme M + 2 Reduced ferredoxin + 2 H+ <=> Coenzyme M 7-mercaptoheptanoylthreonine-phosphate heterodisulfide + 2 Oxidized ferredoxin + 2 Hydrogen (R11943, EC 1.8.98.5). Catalysed by heterodisulfide reductase subunit A2: PXD04_03135; heterodisulfide reductase subunit B2: hdrB; F420-non-reducing hydrogenase large subunit: PXD04_05380; F420-non-reducing hydrogenase iron-sulfur subunit: PXD04_05370, PXD04_07915; F420-non-reducing hydrogenase small subunit: PXD04_05375. Alternatively: Coenzyme B + Coenzyme M + 2 Reduced ferredoxin + 2 CO2 + 2 H+ <=> Coenzyme M 7-mercaptoheptanoylthreonine-phosphate heterodisulfide + 2 Oxidized ferredoxin + 2 Formate (R11944, EC 1.8.98.6). Catalysed by formate dehydrogenase (coenzyme F420) beta subunit: PXD04_07910; heterodisulfide reductase subunit A2: PXD04_03135; heterodisulfide reductase subunit B2: hdrB; F420-non-reducing hydrogenase iron-sulfur subunit: PXD04_05370, PXD04_07915; formate dehydrogenase (coenzyme F420) alpha subunit: PXD04_07905.

[Incomplete reductive citrate cycle, acetyl-CoA => oxoglutarate (module M00620, complete in this genome)]
1. Acetyl-CoA <=> Pyruvate. 2 Reduced ferredoxin + Acetyl-CoA + CO2 + 2 H+ <=> 2 Oxidized ferredoxin + Pyruvate + CoA (R01196, EC 1.2.7.1, 1.2.7.11). Catalysed by pyruvate ferredoxin oxidoreductase alpha subunit: porA (PXD04_05470); pyruvate ferredoxin oxidoreductase beta subunit: porB (PXD04_05475); pyruvate ferredoxin oxidoreductase delta subunit: porD (PXD04_05465); pyruvate ferredoxin oxidoreductase gamma subunit: PXD04_05460; 2-oxoglutarate/2-oxoacid ferredoxin oxidoreductase subunit alpha: PXD04_00125; 2-oxoglutarate/2-oxoacid ferredoxin oxidoreductase subunit beta: PXD04_00130.
2. Pyruvate <=> Oxaloacetate. ATP + Pyruvate + HCO3- <=> ADP + Orthophosphate + Oxaloacetate (R00344, EC 6.4.1.1). Catalysed by pyruvate carboxylase subunit A: PXD04_10460; pyruvate carboxylase subunit B: oadA (PXD04_01765).
3. Oxaloacetate <=> (S)-Malate. (S)-Malate + NAD+ <=> Oxaloacetate + NADH + H+ (R00342, EC 1.1.1.37). Catalysed by malate dehydrogenase: PXD04_06090.
4. (S)-Malate <=> Fumarate. (S)-Malate <=> Fumarate + H2O (R01082, EC 4.2.1.2). Catalysed by fumarate hydratase subunit alpha: PXD04_05510; fumarate hydratase subunit beta: PXD04_07375.
5. Fumarate <=> Succinate. Fumarate + Coenzyme M + Coenzyme B <=> Succinate + Coenzyme M 7-mercaptoheptanoylthreonine-phosphate heterodisulfide (R10660, EC 1.3.4.1). Catalysed by fumarate reductase (CoM/CoB) subunit A: tfrA (PXD04_04780); fumarate reductase (CoM/CoB) subunit B: tfrB (PXD04_02390).
6. Succinate <=> Succinyl-CoA. ATP + Succinate + CoA <=> ADP + Orthophosphate + Succinyl-CoA (R00405, EC 6.2.1.5). Catalysed by succinyl-CoA synthetase alpha subunit: sucD (PXD04_06490); succinyl-CoA synthetase beta subunit: sucC (PXD04_00140).
7. Succinyl-CoA <=> 2-Oxoglutarate. 2 Reduced ferredoxin + Succinyl-CoA + CO2 + 2 H+ <=> 2 Oxidized ferredoxin + 2-Oxoglutarate + CoA (R01197, EC 1.2.7.11, 1.2.7.3). Catalysed by 2-oxoglutarate/2-oxoacid ferredoxin oxidoreductase subunit alpha: PXD04_00125; 2-oxoglutarate/2-oxoacid ferredoxin oxidoreductase subunit beta: PXD04_00130; 2-oxoglutarate ferredoxin oxidoreductase subunit delta: PXD04_00120; 2-oxoglutarate ferredoxin oxidoreductase subunit gamma: PXD04_00135.

[F420 biosynthesis, archaea (module M00378, complete in this genome)]
1. 5-Amino-6-(1-D-ribitylamino)uracil <=> 5-Amino-5-(4-hydroxybenzyl)-6-(D-ribitylimino)-5,6-dihydrouracil. 5-Amino-6-(1-D-ribitylamino)uracil + L-Tyrosine + S-Adenosyl-L-methionine <=> 5-Amino-5-(4-hydroxybenzyl)-6-(D-ribitylimino)-5,6-dihydrouracil + Iminoglycine + L-Methionine + 5'-Deoxyadenosine (R12161, EC 2.5.1.147). Catalysed by 5-amino-6-(D-ribitylamino)uracil---L-tyrosine 4-hydroxyphenyl transferase: cofH (PXD04_05780).
2. 5-Amino-5-(4-hydroxybenzyl)-6-(D-ribitylimino)-5,6-dihydrouracil <=> 7,8-Didemethyl-8-hydroxy-5-deazariboflavin. 5-Amino-5-(4-hydroxybenzyl)-6-(D-ribitylimino)-5,6-dihydrouracil + S-Adenosyl-L-methionine <=> 7,8-Didemethyl-8-hydroxy-5-deazariboflavin + Ammonia + L-Methionine + 5'-Deoxyadenosine (R12162, EC 4.3.1.32). Catalysed by 7,8-didemethyl-8-hydroxy-5-deazariboflavin synthase: cofG (PXD04_05280).
3. New starting compound: (2S)-2-Phospholactate <=> (2S)-Lactyl-2-diphospho-5'-guanosine. (2S)-2-Phospholactate + GTP <=> (2S)-Lactyl-2-diphospho-5'-guanosine + Diphosphate (R09397, EC 2.7.7.68). Catalysed by 2-phospho-L-lactate/phosphoenolpyruvate guanylyltransferase: cofC (PXD04_02665).
4. (2S)-Lactyl-2-diphospho-5'-guanosine + 7,8-Didemethyl-8-hydroxy-5-deazariboflavin <=> Coenzyme F420-0. 7,8-Didemethyl-8-hydroxy-5-deazariboflavin + (2S)-Lactyl-2-diphospho-5'-guanosine <=> Coenzyme F420-0 + GMP (R09398, EC 2.7.8.28). Catalysed by LPPG:FO 2-phospho-L-lactate transferase: cofD (PXD04_00070).
5. Coenzyme F420-0 <=> Coenzyme F420-1. Coenzyme F420-0 + GTP + L-Glutamate <=> Coenzyme F420-1 + GDP + Orthophosphate (R09399, EC 6.3.2.31). Catalysed by coenzyme F420-0:L-glutamate ligase / coenzyme F420-1:gamma-L-glutamate ligase: cofE (PXD04_00075).
6. Coenzyme F420-1 <=> Coenzyme F420. Coenzyme F420-1 + GTP + L-Glutamate <=> Coenzyme F420 + GDP + Orthophosphate (R09400, EC 6.3.2.34). Catalysed by coenzyme F420-0:L-glutamate ligase / coenzyme F420-1:gamma-L-glutamate ligase: cofE.

[Coenzyme M biosynthesis (module M00358, complete in this genome)]
1. Phosphoenolpyruvate <=> (2R)-O-Phospho-3-sulfolactate. (2R)-O-Phospho-3-sulfolactate <=> Sulfite + Phosphoenolpyruvate (R07476, EC 4.4.1.19). Catalysed by phosphosulfolactate synthase: comA (PXD04_01195).
2. (2R)-O-Phospho-3-sulfolactate <=> (2R)-3-Sulfolactate. (2R)-O-Phospho-3-sulfolactate + H2O <=> (2R)-3-Sulfolactate + Orthophosphate (R05789, EC 3.1.3.71). Catalysed by 2-phosphosulfolactate phosphatase: comB (PXD04_05220).
3. (2R)-3-Sulfolactate <=> 3-Sulfopyruvate. (2R)-3-Sulfolactate + NAD+ <=> 3-Sulfopyruvate + NADH + H+ (R07136, EC 1.1.1.337, 1.1.1.37). Catalysed by malate dehydrogenase: PXD04_06090; L-2-hydroxycarboxylate dehydrogenase (NAD+): comC (PXD04_05160).
4. 3-Sulfopyruvate <=> Sulfoacetaldehyde. 3-Sulfopyruvate <=> Sulfoacetaldehyde + CO2 (R05774, EC 4.1.1.79). Catalysed by sulfopyruvate decarboxylase subunit alpha: comD (PXD04_05155); sulfopyruvate decarboxylase subunit beta: comE (PXD04_05150).
5. Sulfoacetaldehyde <=> Coenzyme M. [Protein]-S-sulfanyl-L-cysteine + Sulfoacetaldehyde + 4 Reduced ferredoxin + 4 H+ <=> [Protein]-L-cysteine + Coenzyme M + 4 Oxidized ferredoxin (R09153, EC 2.8.1.17). Catalysed by sulfoacetaldehyde sulfurtransferase: PXD04_01275.

[Pentose phosphate pathway, archaea, fructose-6P => ribose-5P (module M00580, complete in this genome)]
1. D-Fructose 6-phosphate <=> D-arabino-Hex-3-ulose 6-phosphate. D-arabino-Hex-3-ulose 6-phosphate <=> D-Fructose 6-phosphate (R05339, EC 5.3.1.27). Catalysed by 6-phospho-3-hexuloisomerase: hxlB (PXD04_05015).
2. D-arabino-Hex-3-ulose 6-phosphate <=> D-Ribulose 5-phosphate. D-Ribulose 5-phosphate + Formaldehyde <=> D-arabino-Hex-3-ulose 6-phosphate (R05338, EC 4.1.2.43). Catalysed by 3-hexulose-6-phosphate synthase: PXD04_00360; bifunctional enzyme Fae/Hps: PXD04_03250.
3. D-Ribulose 5-phosphate <=> D-Ribose 5-phosphate. D-Ribose 5-phosphate <=> D-Ribulose 5-phosphate (R01056, EC 5.3.1.6). Catalysed by ribose 5-phosphate isomerase A: rpiA (PXD04_10980).

[Reductive citrate cycle (Arnon-Buchanan cycle) (module M00173, partly present)]
1. Acetyl-CoA <=> Pyruvate. Reaction R01196 (porA, porB, porD, PXD04_05460, PXD04_00125, PXD04_00130), as in step 1 of module M00620.
2. Pyruvate <=> Phosphoenolpyruvate. ATP + Pyruvate + H2O <=> AMP + Phosphoenolpyruvate + Orthophosphate (R00199, EC 2.7.9.2). Catalysed by pyruvate, water dikinase: ppsA (PXD04_05435).
3. Phosphoenolpyruvate <=> Oxaloacetate. Reaction R00345. No gene is listed for this step.
Alternative to steps 2-3: Pyruvate <=> Oxaloacetate. Reaction R00344 (PXD04_10460, oadA), as in step 2 of module M00620.
4. Oxaloacetate <=> (S)-Malate. Reaction R00342 (PXD04_06090), as in step 3 of module M00620.
5. (S)-Malate <=> Fumarate. Reaction R01082 (PXD04_05510, PXD04_07375), as in step 4 of module M00620.
6. Fumarate <=> Succinate. Quinone + Succinate <=> Hydroquinone + Fumarate (R02164, EC 1.3.5.1). Catalysed by succinate dehydrogenase flavoprotein subunit: PXD04_08025; succinate dehydrogenase iron-sulfur subunit: PXD04_08030.
7. Succinate <=> Succinyl-CoA. Reaction R00405 (sucD, sucC), as in step 6 of module M00620.
8. Succinyl-CoA <=> 2-Oxoglutarate. Reaction R01197 (PXD04_00125, PXD04_00130, PXD04_00120, PXD04_00135), as in step 7 of module M00620.
9. 2-Oxoglutarate <=> Isocitrate. Reaction R00267. No gene is listed for this step.
10. Isocitrate <=> cis-Aconitate. Reaction R01900. No gene is listed for this step.
11. cis-Aconitate <=> Citrate. Reaction R01325. No gene is listed for this step.
12. Citrate <=> (3S)-Citryl-CoA. Reaction R01322. No gene is listed for this step.
13. (3S)-Citryl-CoA <=> Oxaloacetate + Acetyl-CoA. Reaction R00354. No gene is listed for this step.

[Semi-phosphorylative Entner-Doudoroff pathway, gluconate => glycerate-3P (module M00308, partly present)]
1. D-Gluconic acid <=> 2-Dehydro-3-deoxy-D-gluconate. Reaction R01538. No gene is listed for this step.
2. 2-Dehydro-3-deoxy-D-gluconate <=> 2-Dehydro-3-deoxy-6-phospho-D-gluconate. ATP + 2-Dehydro-3-deoxy-D-gluconate <=> ADP + 2-Dehydro-3-deoxy-6-phospho-D-gluconate (R01541, EC 2.7.1.45). Catalysed by 2-dehydro-3-deoxygluconokinase: PXD04_06755.
3. 2-Dehydro-3-deoxy-6-phospho-D-gluconate <=> D-Glyceraldehyde 3-phosphate + Pyruvate. Reaction R05605. No gene is listed for this step.
4. D-Glyceraldehyde 3-phosphate <=> 3-Phospho-D-glyceroyl phosphate. D-Glyceraldehyde 3-phosphate + Orthophosphate + NAD+ <=> 3-Phospho-D-glyceroyl phosphate + NADH + H+ (R01061, EC 1.2.1.59). Catalysed by glyceraldehyde-3-phosphate dehydrogenase (NAD(P)+) (phosphorylating): PXD04_00445. Alternatively: D-Glyceraldehyde 3-phosphate + Orthophosphate + NADP+ <=> 3-Phospho-D-glyceroyl phosphate + NADPH + H+ (R01063, EC 1.2.1.59). Catalysed by glyceraldehyde-3-phosphate dehydrogenase (NAD(P)+) (phosphorylating): PXD04_00445.
5. 3-Phospho-D-glyceroyl phosphate <=> 3-Phospho-D-glycerate. ATP + 3-Phospho-D-glycerate <=> ADP + 3-Phospho-D-glyceroyl phosphate (R01512, EC 2.7.2.3). Catalysed by phosphoglycerate kinase: PXD04_00200.

[Coenzyme F430 biosynthesis, sirohydrochlorin => coenzyme F430 (module M00836, partly present)]
1. Sirohydrochlorin <=> Nickel-sirohydrochlorin. Sirohydrochlorin + Nickel(2+) <=> Nickel-sirohydrochlorin + 2 H+ (R11626, EC 4.99.1.11). Catalysed by sirohydrochlorin cobalto/nickelchelatase: cfbA (PXD04_03550).
2. Nickel-sirohydrochlorin <=> Nickel-sirohydrochlorin a,c-diamide. Reaction R11627. No gene is listed for this step.
3. Nickel-sirohydrochlorin a,c-diamide <=> 15,17(3)-Seco-F430-17(3)-acid. ATP + Nickel-sirohydrochlorin a,c-diamide + 3 Reduced acceptor + H2O <=> ADP + Orthophosphate + 15,17(3)-Seco-F430-17(3)-acid + 3 Acceptor (R11628, EC 6.3.3.7). Catalysed by Ni-sirohydrochlorin a,c-diamide reductive cyclase subunit CfbC: cfbC (PXD04_02060); Ni-sirohydrochlorin a,c-diamide reductive cyclase subunit CfbD: cfbD (PXD04_03055).
4. 15,17(3)-Seco-F430-17(3)-acid <=> Coenzyme F430. 15,17(3)-Seco-F430-17(3)-acid + ATP <=> Coenzyme F430 + ADP + Orthophosphate (R11629, EC 6.4.1.9). Catalysed by coenzyme F430 synthetase: cfbE (PXD04_00525).

[Further reactions]
Acetoacetyl-CoA <=> Acetyl-CoA. 2 Acetyl-CoA <=> CoA + Acetoacetyl-CoA (R00238, EC 2.3.1.9). Catalysed by acetyl-CoA C-acetyltransferase: PXD04_04400.
2-Hydroxymuconate <=> gamma-Oxalocrotonate (R03966, EC 5.3.2.6). Catalysed by 4-oxalocrotonate tautomerase: dmpI (PXD04_04610), PXD04_04615.
2-Hydroxy-5-methyl-cis,cis-muconate <=> 2-Oxo-5-methyl-cis-muconate (R05389, EC 5.3.2.6). Catalysed by 4-oxalocrotonate tautomerase: dmpI, PXD04_04615.
2-Oxoglutarate <=> L-Glutamate. L-Glutamate + NADP+ + H2O <=> 2-Oxoglutarate + Ammonia + NADPH + H+ (R00248, EC 1.4.1.4). Catalysed by glutamate dehydrogenase (NADP+): gdhA (PXD04_02790).
D-Glyceraldehyde 3-phosphate <=> Glycerone phosphate (R01015, EC 5.3.1.1). Catalysed by triosephosphate isomerase (TIM): tpiA (PXD04_00195).
D-Glyceraldehyde 3-phosphate + Glycerone phosphate <=> D-Fructose 1,6-bisphosphate. D-Fructose 1,6-bisphosphate <=> Glycerone phosphate + D-Glyceraldehyde 3-phosphate (R01068, EC 4.1.2.13). Catalysed by fructose 1,6-bisphosphate aldolase/phosphatase: fbp (PXD04_06075); fructose-bisphosphate aldolase / 2-amino-3,7-dideoxy-D-threo-hept-6-ulosonate synthase: PXD04_04260.
D-Fructose 1,6-bisphosphate <=> D-Fructose 6-phosphate. D-Fructose 1,6-bisphosphate + H2O <=> D-Fructose 6-phosphate + Orthophosphate (R00762, EC 3.1.3.11). Catalysed by fructose 1,6-bisphosphate aldolase/phosphatase: fbp.
Glycine <=> L-Serine. 5,10-Methylenetetrahydrofolate + Glycine + H2O <=> Tetrahydrofolate + L-Serine (R00945, EC 2.1.2.1). Catalysed by glycine hydroxymethyltransferase: glyA (PXD04_03130).
2-Phospho-D-glycerate <=> Phosphoenolpyruvate. 2-Phospho-D-glycerate <=> Phosphoenolpyruvate + H2O (R00658, EC 4.2.1.11). Catalysed by enolase 1/2/3: eno (PXD04_08615).
Phenylacetic acid <=> Phenylacetyl-CoA. ATP + Phenylacetic acid + CoA <=> AMP + Diphosphate + Phenylacetyl-CoA (R02539, EC 6.2.1.30). Catalysed by phenylacetate-CoA ligase: PXD04_02410, PXD04_02650.
(3S)-3-Hydroxyadipyl-CoA <=> 3-Oxoadipyl-CoA. (3S)-3-Hydroxyadipyl-CoA + NAD+ <=> 3-Oxoadipyl-CoA + NADH + H+ (R06941, EC 1.1.1.157). Catalysed by 3-hydroxybutyryl-CoA dehydrogenase: PXD04_10875.
Acetate <=> Acetyl-CoA. ATP + Acetate + CoA <=> AMP + Diphosphate + Acetyl-CoA (R00235, EC 6.2.1.1). Catalysed by acetyl-CoA synthetase: PXD04_05095.
L-Aspartate <=> 4-Phospho-L-aspartate. ATP + L-Aspartate <=> ADP + 4-Phospho-L-aspartate (R00480, EC 2.7.2.4). Catalysed by aspartate kinase: PXD04_04355.
4-Phospho-L-aspartate <=> L-Aspartate 4-semialdehyde. L-Aspartate 4-semialdehyde + Orthophosphate + NADP+ <=> 4-Phospho-L-aspartate + NADPH + H+ (R02291, EC 1.2.1.11). Catalysed by aspartate-semialdehyde dehydrogenase: asd (PXD04_04370).
Methanol <=> 2-(Methylthio)ethanesulfonate. Methanol + Coenzyme M <=> 2-(Methylthio)ethanesulfonate + H2O (R09098, EC 2.1.1.246, 2.1.1.90). Catalysed by methanol---5-hydroxybenzimidazolylcobamide Co-methyltransferase: PXD04_04795, PXD04_04805, PXD04_09505; [methyl-Co(III) methanol/glycine betaine-specific corrinoid protein]:coenzyme M methyltransferase: mtaA (PXD04_02420), PXD04_04500, PXD04_04505, PXD04_04790, PXD04_08395; methanol corrinoid protein: mtaC (PXD04_04800), mtaC (PXD04_04810), mtaC (PXD04_09500).
Acetate <=> Acetyl-CoA. ATP + Acetate + CoA <=> ADP + Acetyl-CoA + Orthophosphate (R00229, EC 6.2.1.13). Catalysed by acetate---CoA ligase (ADP-forming): PXD04_10500.
Pyruvate <=> Phosphoenolpyruvate. ATP + Pyruvate <=> ADP + Phosphoenolpyruvate (R00200, EC 2.7.1.40). Catalysed by pyruvate kinase: pyk (PXD04_08520).
Phosphoenolpyruvate <=> Enolpyruvoyl-2-diphospho-5'-guanosine. Phosphoenolpyruvate + GTP <=> Enolpyruvoyl-2-diphospho-5'-guanosine + Diphosphate (R12646, EC 2.7.7.105). Catalysed by 2-phospho-L-lactate/phosphoenolpyruvate guanylyltransferase: cofC.
Enolpyruvoyl-2-diphospho-5'-guanosine + 7,8-Didemethyl-8-hydroxy-5-deazariboflavin <=> Dehydro coenzyme F420-0. Enolpyruvoyl-2-diphospho-5'-guanosine + 7,8-Didemethyl-8-hydroxy-5-deazariboflavin <=> GMP + Dehydro coenzyme F420-0 (R12648, EC 2.7.8.28). Catalysed by LPPG:FO 2-phospho-L-lactate transferase: cofD.
Pyruvate <=> Acetyl-CoA. Pyruvate + CoA + NAD+ <=> Acetyl-CoA + CO2 + NADH + H+ (R00209, EC 1.2.1.104). Catalysed by dihydrolipoyl dehydrogenase: PXD04_02245.
(S)-3-Hydroxybutanoyl-CoA <=> Acetoacetyl-CoA. (S)-3-Hydroxybutanoyl-CoA + NADP+ <=> Acetoacetyl-CoA + NADPH + H+ (R01976, EC 1.1.1.157). Catalysed by 3-hydroxybutyryl-CoA dehydrogenase: PXD04_10875.
2-Oxoglutarate <=> Succinyl-CoA. 2-Oxoglutarate + CoA + NAD+ <=> Succinyl-CoA + CO2 + NADH + H+ (R08549, EC 1.2.1.105). Catalysed by dihydrolipoyl dehydrogenase: PXD04_02245.
L-Glutamate <=> L-Glutamyl-tRNA(Glu). tRNA(Glu) + L-Glutamate + ATP <=> L-Glutamyl-tRNA(Glu) + Diphosphate + AMP (R05578, EC 6.1.1.17). Catalysed by glutamyl-tRNA synthetase: PXD04_10525.
L-Glutamyl-tRNA(Glu) <=> (S)-4-Amino-5-oxopentanoate. L-Glutamyl-tRNA(Glu) + NADPH + H+ <=> (S)-4-Amino-5-oxopentanoate + tRNA(Glu) + NADP+ (R04109, EC 1.2.1.70). Catalysed by glutamyl-tRNA reductase: hemA (PXD04_02735).
(S)-4-Amino-5-oxopentanoate <=> 5-Aminolevulinate. 5-Aminolevulinate <=> (S)-4-Amino-5-oxopentanoate (R02272, EC 5.4.3.8). Catalysed by glutamate-1-semialdehyde 2,1-aminomutase: hemL (PXD04_01720).
5-Aminolevulinate <=> Porphobilinogen. 2 5-Aminolevulinate <=> Porphobilinogen + 2 H2O (R00036, EC 4.2.1.24). Catalysed by porphobilinogen synthase: hemB (PXD04_05910).
Porphobilinogen <=> Hydroxymethylbilane. 4 Porphobilinogen + H2O <=> Hydroxymethylbilane + 4 Ammonia (R00084, EC 2.5.1.61). Catalysed by hydroxymethylbilane synthase: hemC (PXD04_00520).
Hydroxymethylbilane <=> Uroporphyrinogen III. Hydroxymethylbilane <=> Uroporphyrinogen III + H2O (R03165, EC 4.2.1.75). Catalysed by uroporphyrinogen-III synthase: PXD04_01665.
Uroporphyrinogen III <=> Precorrin 2. 2 S-Adenosyl-L-methionine + Uroporphyrinogen III <=> 2 S-Adenosyl-L-homocysteine + Precorrin 2 (R03194, EC 2.1.1.107). Catalysed by uroporphyrin-III C-methyltransferase: cobA (PXD04_01660).
3-Phospho-D-glycerate <=> 3-Phosphonooxypyruvate. 3-Phospho-D-glycerate + NAD+ <=> 3-Phosphonooxypyruvate + NADH + H+ (R01513, EC 1.1.1.95). Catalysed by D-3-phosphoglycerate dehydrogenase / 2-oxoglutarate reductase: serA (PXD04_01935).
D-Ribose 5-phosphate <=> 5-Phospho-alpha-D-ribose 1-diphosphate. ATP + D-Ribose 5-phosphate <=> AMP + 5-Phospho-alpha-D-ribose 1-diphosphate (R01049, EC 2.7.6.1). Catalysed by ribose-phosphate pyrophosphokinase: PXD04_01440.
L-Serine <=> O-Acetyl-L-serine. L-Serine + Acetyl-CoA <=> O-Acetyl-L-serine + CoA (R00586, EC 2.3.1.30). Catalysed by serine O-acetyltransferase: cysE (PXD04_07325).
Hydrogen sulfide + O-Acetyl-L-serine <=> Acetate + L-Cysteine. O-Acetyl-L-serine + Hydrogen sulfide <=> L-Cysteine + Acetate (R00897, EC 2.5.1.47). Catalysed by cysteine synthase: PXD04_02615, cysK (PXD04_07330).
L-Serine <=> 5,10-Methylenetetrahydromethanopterin. L-Serine + 5,6,7,8-Tetrahydromethanopterin <=> 5,10-Methylenetetrahydromethanopterin + Glycine + H2O (R09099, EC 2.1.2.1). Catalysed by glycine hydroxymethyltransferase: glyA.
2-Phospho-D-glycerate <=> 3-Phospho-D-glycerate (R01518, EC 5.4.2.12). Catalysed by 2,3-bisphosphoglycerate-independent phosphoglycerate mutase: PXD04_01020, PXD04_07300.
4-Hydroxybenzoate <=> Phenol. 4-Hydroxybenzoate <=> Phenol + CO2 (R01238, EC 4.1.1.61). Catalysed by flavin prenyltransferase: PXD04_04245.
Formate <=> CO2. Formate + Coenzyme F420 <=> CO2 + Reduced coenzyme F420 (R10797, EC 1.17.98.3). Catalysed by formate dehydrogenase (coenzyme F420) beta subunit: PXD04_07910; formate dehydrogenase (coenzyme F420) alpha subunit: PXD04_07905.
Formylmethanofuran <=> Formate. Formylmethanofuran + H2O <=> Formate + Methanofuran (R08060, EC 1.2.7.12). Catalysed by formylmethanofuran dehydrogenase subunit A: PXD04_05000; formylmethanofuran dehydrogenase subunit B: PXD04_04995; formylmethanofuran dehydrogenase subunit C: PXD04_05005; formylmethanofuran dehydrogenase subunit D: PXD04_04990; 4Fe-4S ferredoxin: PXD04_04985.
Links Coenzyme M + 5-Methyl-H4SPT and 2-(Methylthio)ethanesulfonate + Tetrahydrosarcinapterin. 5-Methyl-H4SPT + Coenzyme M + 2 Sodium cation(side 1) <=> Tetrahydrosarcinapterin + 2-(Methylthio)ethanesulfonate + 2 Sodium cation(side 2) (R12291, EC 7.2.1.4). Catalysed by tetrahydromethanopterin S-methyltransferase subunit A: mtrA; tetrahydromethanopterin S-methyltransferase subunit B: mtrB; tetrahydromethanopterin S-methyltransferase subunit C: mtrC; tetrahydromethanopterin S-methyltransferase subunit D: mtrD; tetrahydromethanopterin S-methyltransferase subunit E: mtrE; tetrahydromethanopterin S-methyltransferase subunit F: PXD04_05325; tetrahydromethanopterin S-methyltransferase subunit G: mtrG; tetrahydromethanopterin S-methyltransferase subunit H: mtrH.
Formaldehyde <=> 5,10-Methylenetetrahydromethanopterin. 5,6,7,8-Tetrahydromethanopterin + Formaldehyde <=> 5,10-Methylenetetrahydromethanopterin + H2O (R08058, EC 4.2.1.147). Catalysed by bifunctional enzyme Fae/Hps: PXD04_03250.
Methylamine <=> N-Methyl-L-glutamate. Methylamine + L-Glutamate <=> Ammonia + N-Methyl-L-glutamate (R01586, EC 2.1.1.21). Catalysed by methylamine---glutamate N-methyltransferase subunit A: PXD04_10775; methylamine---glutamate N-methyltransferase subunit B: PXD04_10770; methylamine---glutamate N-methyltransferase subunit C: PXD04_10760.
Coenzyme F420 <=> Reduced coenzyme F420. Coenzyme F420 + Hydrogen <=> Reduced coenzyme F420 (R03025, EC 1.12.98.1). Catalysed by coenzyme F420 hydrogenase subunit alpha: frhA (PXD04_00905); coenzyme F420 hydrogenase subunit beta: frhB (PXD04_00890), PXD04_10765; coenzyme F420 hydrogenase subunit delta: frhD (PXD04_00900), frhD (PXD04_03375); coenzyme F420 hydrogenase subunit gamma: frhG (PXD04_00895).
L-Aspartate 4-semialdehyde <=> (2S,4S)-4-Hydroxy-2,3,4,5-tetrahydrodipicolinate. L-Aspartate 4-semialdehyde + Pyruvate <=> (2S,4S)-4-Hydroxy-2,3,4,5-tetrahydrodipicolinate + H2O (R10147, EC 4.3.3.7). Catalysed by 4-hydroxy-tetrahydrodipicolinate synthase: dapA (PXD04_04360).
Ammonia <=> L-Glutamine. ATP + L-Glutamate + Ammonia <=> ADP + Orthophosphate + L-Glutamine (R00253, EC 6.3.1.2). Catalysed by glutamine synthetase: glnA (PXD04_04965), glnA (PXD04_10780).
D-Glucose 1-phosphate <=> UDP-glucose. UTP + D-Glucose 1-phosphate <=> Diphosphate + UDP-glucose (R00289, EC 2.7.7.9). Catalysed by UTP--glucose-1-phosphate uridylyltransferase: galU (PXD04_02100).
UDP-glucose <=> UDP-glucuronate. UDP-glucose + H2O + 2 NAD+ <=> UDP-glucuronate + 2 NADH + 2 H+ (R00286, EC 1.1.1.22). Catalysed by UDPglucose 6-dehydrogenase: PXD04_04905, PXD04_09190.
O-Phospho-L-serine <=> L-Serine. O-Phospho-L-serine + H2O <=> L-Serine + Orthophosphate (R00582, EC 3.1.3.3). Catalysed by phosphoserine phosphatase: serB (PXD04_02140).
D-Fructose 1-phosphate <=> Glycerone phosphate. D-Fructose 1-phosphate <=> Glycerone phosphate + D-Glyceraldehyde (R02568, EC 4.1.2.13). Catalysed by fructose 1,6-bisphosphate aldolase/phosphatase: fbp; fructose-bisphosphate aldolase / 2-amino-3,7-dideoxy-D-threo-hept-6-ulosonate synthase: PXD04_04260.
D-Glucose 1-phosphate <=> alpha-D-Glucose 6-phosphate (R00959, EC 5.4.2.2). Catalysed by phosphomannomutase / phosphoglucomutase: glmM (PXD04_05085).
O-Phospho-L-homoserine <=> L-Threonine. O-Phospho-L-homoserine + H2O <=> L-Threonine + Orthophosphate (R01466, EC 4.2.3.1). Catalysed by threonine synthase: thrC (PXD04_06475).
L-Homoserine <=> L-Aspartate 4-semialdehyde. L-Homoserine + NAD+ <=> L-Aspartate 4-semialdehyde + NADH + H+ (R01773, EC 1.1.1.3). Catalysed by homoserine dehydrogenase: PXD04_07290.
L-Homoserine <=> L-Aspartate 4-semialdehyde. L-Homoserine + NADP+ <=> L-Aspartate 4-semialdehyde + NADPH + H+ (R01775, EC 1.1.1.3). Catalysed by homoserine dehydrogenase: PXD04_07290.
L-Homoserine <=> O-Succinyl-L-homoserine. Succinyl-CoA + L-Homoserine <=> CoA + O-Succinyl-L-homoserine (R01777, EC 2.3.1.46). Catalysed by homoserine O-acetyltransferase/O-succinyltransferase: PXD04_03395, PXD04_06065.
LL-2,6-Diaminoheptanedioate <=> meso-2,6-Diaminoheptanedioate (R02735, EC 5.1.1.7). Catalysed by diaminopimelate epimerase: dapF (PXD04_03635).
meso-2,6-Diaminoheptanedioate <=> L-Lysine. meso-2,6-Diaminoheptanedioate <=> L-Lysine + CO2 (R00451, EC 4.1.1.20). Catalysed by diaminopimelate decarboxylase: lysA (PXD04_03630).
L-Fuculose 1-phosphate <=> (S)-Lactaldehyde + Glycerone phosphate. L-Fuculose 1-phosphate <=> Glycerone phosphate + (S)-Lactaldehyde (R02262, EC 4.1.2.17). Catalysed by L-fuculose-phosphate aldolase: PXD04_03660.
2-Carboxy-2,5-dihydro-5-oxofuran-2-acetate <=> 2-Oxo-2,3-dihydrofuran-5-acetate. 2-Carboxy-2,5-dihydro-5-oxofuran-2-acetate <=> 2-Oxo-2,3-dihydrofuran-5-acetate + CO2 (R03470, EC 4.1.1.44). Catalysed by 4-carboxymuconolactone decarboxylase: PXD04_09005, PXD04_09770.
2,3,4,5-Tetrahydrodipicolinate <=> (2S,4S)-4-Hydroxy-2,3,4,5-tetrahydrodipicolinate. 2,3,4,5-Tetrahydrodipicolinate + NAD+ + H2O <=> (2S,4S)-4-Hydroxy-2,3,4,5-tetrahydrodipicolinate + NADH + H+ (R04198, EC 1.17.1.8). Catalysed by 4-hydroxy-tetrahydrodipicolinate reductase: dapB (PXD04_04365).
2,3,4,5-Tetrahydrodipicolinate <=> (2S,4S)-4-Hydroxy-2,3,4,5-tetrahydrodipicolinate. 2,3,4,5-Tetrahydrodipicolinate + NADP+ + H2O <=> (2S,4S)-4-Hydroxy-2,3,4,5-tetrahydrodipicolinate + NADPH + H+ (R04199, EC 1.17.1.8). Catalysed by 4-hydroxy-tetrahydrodipicolinate reductase: dapB.
N-Succinyl-LL-2,6-diaminoheptanedioate <=> N-Succinyl-2-L-amino-6-oxoheptanedioate. N-Succinyl-LL-2,6-diaminoheptanedioate + 2-Oxoglutarate <=> N-Succinyl-2-L-amino-6-oxoheptanedioate + L-Glutamate (R04475, EC 2.6.1.17). Catalysed by acetylornithine/N-succinyldiaminopimelate aminotransferase: PXD04_03975.
2,4-Diamino-6-nitrotoluene <=> 2,4-Diamino-6-hydroxylaminotoluene (R08034, EC 1.2.7.1). Catalysed by pyruvate ferredoxin oxidoreductase alpha subunit: porA; pyruvate ferredoxin oxidoreductase beta subunit: porB; pyruvate ferredoxin oxidoreductase delta subunit: porD; pyruvate ferredoxin oxidoreductase gamma subunit: PXD04_05460.

[Other genes on the map]
atwA (PXD04_05785): methyl coenzyme M reductase system, component A2 [K00400]
PXD04_05965: ATP-binding cassette domain-containing protein [K00400]
mcrC (PXD04_05295): methyl-coenzyme M reductase I operon protein C [K03421]
mcrD (PXD04_05395): methyl-coenzyme M reductase operon protein D [K03422]

[Modules complete in this genome]
Coenzyme M biosynthesis (M00358)
Methanogenesis, methanol => methane (M00356)
F420 biosynthesis, archaea (M00378)
Incomplete reductive citrate cycle, acetyl-CoA => oxoglutarate (M00620)
2-Oxocarboxylic acid chain extension, 2-oxoglutarate => 2-oxoadipate => 2-oxopimelate => 2-oxosuberate (M00608)
Methanogenesis, CO2 => methane (M00567)
Pentose phosphate pathway, archaea, fructose-6P => ribose-5P (M00580)

[Related pathways]
Glycolysis / Gluconeogenesis; Citrate cycle (TCA cycle); Pentose phosphate pathway; Fructose and mannose metabolism; Purine metabolism; Glycine, serine and threonine metabolism; Lysine biosynthesis; Lysine degradation; Tyrosine metabolism; Phenylalanine metabolism; Benzoate degradation; Inositol phosphate metabolism; Pyruvate metabolism; Glyoxylate and dicarboxylate metabolism; Methane metabolism; Carbon fixation pathways in prokaryotes; Vitamin B6 metabolism; Nicotinate and nicotinamide metabolism; Nitrogen metabolism; Sulfur metabolism
